One subsystem of AGORA2 Bacteroides fragilis CL07T12C05, a genome-scale metabolic model of Bacteroides fragilis CL07T12C05, version 2.01: 587 reactions (part 2 of 3).

192. Diclofenac Acyl Glucuronide diffusion extracellular to periplasm
   Diclofenac Acyl Glucuronide [extracellular space] <=> Diclofenac Acyl Glucuronide [periplasm]

193. Diclofenac diffusion extracellular to periplasm
   Diclofenac [extracellular space] <=> Diclofenac [periplasm]

194. Deoxycytidine diffusion extracellular to periplasm
   Deoxycytidine [extracellular space] <=> Deoxycytidine [periplasm]

195. deoxycytidine transport in via proton symport reversible, periplasmatic
   Deoxycytidine [periplasm] + H+ [periplasm] <=> Deoxycytidine [cytosol] + H+ [cytosol]

196. Di-N-Desethylamiodarone Glucuronide Conjugate (DDEA_Glc)  diffusion extracellular to periplasm
   Di-N-Desethylamiodarone Glucuronide Conjugate (DDEA_Glc) [extracellular space] <=> Di-N-Desethylamiodarone Glucuronide Conjugate (DDEA_Glc) [periplasm]

197. Di-N-Desethylamiodarone (DDEA)  diffusion extracellular to periplasm
   Di-N-Desethylamiodarone (DDEA) [extracellular space] <=> Di-N-Desethylamiodarone (DDEA) [periplasm]

198. Desmethylastemozole Glucuronide diffusion extracellular to periplasm
   Desmethylastemozole Glucuronide [extracellular space] <=> Desmethylastemozole Glucuronide [periplasm]

199. Desmethylastemizole diffusion extracellular to periplasm
   Desmethylastemizole [extracellular space] <=> Desmethylastemizole [periplasm]

200. Dextrin diffusion extracellular to periplasm
   Dextrin [extracellular space] <=> Dextrin [periplasm]

201. Dextrin uptake via ABC transporter, periplasmatic
   ATP [cytosol] + Dextrin [periplasm] + H2O [cytosol] => ADP [cytosol] + Dextrin [cytosol] + H+ [cytosol] + phosphate [cytosol]

202. Gemcitabine diffusion extracellular to periplasm
   Gemcitabine [extracellular space] <=> Gemcitabine [periplasm]

203. Gemcitabine (2,2-difluorodeoxycytidine) Purine nucleoside ABC transporter, periplasmatic
   ATP [cytosol] + Gemcitabine [periplasm] + H2O [cytosol] => ADP [cytosol] + Gemcitabine [cytosol] + H+ [cytosol] + phosphate [cytosol]

204. 2,2-Difluorodeoxyuridine export, periplasmatic
   2,2-Difluorodeoxyuridine [cytosol] => 2,2-Difluorodeoxyuridine [periplasm]

205. 2,2-Difluorodeoxyuridine diffusion extracellular to periplasm
   2,2-Difluorodeoxyuridine [extracellular space] <=> 2,2-Difluorodeoxyuridine [periplasm]

206. glycochenodeoxycholate diffusion extracellular to periplasm
   glycochenodeoxycholate [extracellular space] <=> glycochenodeoxycholate [periplasm]

207. Deoxyguanosine diffusion extracellular to periplasm
   Deoxyguanosine [extracellular space] <=> Deoxyguanosine [periplasm]

208. deoxyguanosine transport in via proton symport, periplasmatic
   Deoxyguanosine [periplasm] + H+ [periplasm] => Deoxyguanosine [cytosol] + H+ [cytosol]

209. Digoxin 16-Glucuronide diffusion extracellular to periplasm
   Digoxin 16-Glucuronide [extracellular space] <=> Digoxin 16-Glucuronide [periplasm]

210. Digoxin diffusion extracellular to periplasm
   Digoxin [extracellular space] <=> Digoxin [periplasm]

211. Deoxyinosine diffusion extracellular to periplasm
   Deoxyinosine [extracellular space] <=> Deoxyinosine [periplasm]

212. deoxyinosine transport in via proton symport, periplasmatic
   Deoxyinosine [periplasm] + H+ [periplasm] => Deoxyinosine [cytosol] + H+ [cytosol]

213. Deleobuvir Glucuronide diffusion extracellular to periplasm
   Deleobuvir Glucuronide [extracellular space] <=> Deleobuvir Glucuronide [periplasm]

214. Deleobuvir diffusion extracellular to periplasm
   Deleobuvir [extracellular space] <=> Deleobuvir [periplasm]

215. Dimethylamine diffusion extracellular to periplasm
   Dimethylamine [extracellular space] <=> Dimethylamine [periplasm]

216. Dimethylamine transport via proton symport, reversible, periplasmatic
   Dimethylamine [periplasm] + H+ [periplasm] <=> Dimethylamine [cytosol] + H+ [cytosol]

217. 5-O-Desmethyl Donepezil diffusion extracellular to periplasm
   5-O-Desmethyl Donepezil [extracellular space] <=> 5-O-Desmethyl Donepezil [periplasm]

218. 6-O-Desmethyldonepezil diffusion extracellular to periplasm
   6-O-Desmethyldonepezil [extracellular space] <=> 6-O-Desmethyldonepezil [periplasm]

219. Donepezil Metabolite M11 diffusion extracellular to periplasm
   Donepezil Metabolite M11 [extracellular space] <=> Donepezil Metabolite M11 [periplasm]

220. Donepezil Metabolite M12 diffusion extracellular to periplasm
   Donepezil Metabolite M12 [extracellular space] <=> Donepezil Metabolite M12 [periplasm]

221. Donepezil Metabolite M13 diffusion extracellular to periplasm
   Donepezil Metabolite M13 [extracellular space] <=> Donepezil Metabolite M13 [periplasm]

222. Donepezil Metabolite M14 diffusion extracellular to periplasm
   Donepezil Metabolite M14 [extracellular space] <=> Donepezil Metabolite M14 [periplasm]

223. Donepezil Metabolite M9 diffusion extracellular to periplasm
   Donepezil Metabolite M9 [extracellular space] <=> Donepezil Metabolite M9 [periplasm]

224. Etravarine Dihydroxylated Glucuronide diffusion extracellular to periplasm
   Etravarine Dihydroxylated Glucuronide [extracellular space] <=> Etravarine Dihydroxylated Glucuronide [periplasm]

225. Etravarine Dihydroxylated (M4, M5, M6) diffusion extracellular to periplasm
   Etravarine Dihydroxylated (M4, M5, M6) [extracellular space] <=> Etravarine Dihydroxylated (M4, M5, M6) [periplasm]

226. Dihydroxyvoriconazole Glucuronide diffusion extracellular to periplasm
   Dihydroxyvoriconazole Glucuronide [extracellular space] <=> Dihydroxyvoriconazole Glucuronide [periplasm]

227. Dihydroxyvoriconazole diffusion extracellular to periplasm
   Dihydroxyvoriconazole [extracellular space] <=> Dihydroxyvoriconazole [periplasm]

228. Deoxyuridine diffusion extracellular to periplasm
   Deoxyuridine [extracellular space] <=> Deoxyuridine [periplasm]

229. deoxyuridine transport in via proton symport, periplasmatic
   Deoxyuridine [periplasm] + H+ [periplasm] => Deoxyuridine [cytosol] + H+ [cytosol]

230. Dextrorphan O-Glucuronide diffusion extracellular to periplasm
   Dextrorphan O-Glucuronide [extracellular space] <=> Dextrorphan O-Glucuronide [periplasm]

231. Dextrorphan diffusion extracellular to periplasm
   Dextrorphan [extracellular space] <=> Dextrorphan [periplasm]

232. Efavirenz Glucuronide diffusion extracellular to periplasm
   Efavirenz Glucuronide [extracellular space] <=> Efavirenz Glucuronide [periplasm]

233. Efavirenz diffusion extracellular to periplasm
   Efavirenz [extracellular space] <=> Efavirenz [periplasm]

234. Eltrombopag Glucuronide (M2) diffusion extracellular to periplasm
   Eltrombopag Glucuronide (M2) [extracellular space] <=> Eltrombopag Glucuronide (M2) [periplasm]

235. Eltrombopag M3 (Glucuronide Conjugate) diffusion extracellular to periplasm
   Eltrombopag M3 (Glucuronide Conjugate) [extracellular space] <=> Eltrombopag M3 (Glucuronide Conjugate) [periplasm]

236. Eltrombopag M4 (Glucuronide Conjugate) diffusion extracellular to periplasm
   Eltrombopag M4 (Glucuronide Conjugate) [extracellular space] <=> Eltrombopag M4 (Glucuronide Conjugate) [periplasm]

237. Eltrombopag diffusion extracellular to periplasm
   Eltrombopag [extracellular space] <=> Eltrombopag [periplasm]

238. 17beta-estradiol 3-glucosiduronic acid diffusion extracellular to periplasm
   17beta-estradiol 3-glucosiduronic acid [extracellular space] <=> 17beta-estradiol 3-glucosiduronic acid [periplasm]

239. estradiol diffusion extracellular to periplasm
   Estradiol c [extracellular space] <=> Estradiol c [periplasm]

240. 16-Glucuronide-estriol diffusion extracellular to periplasm
   16-Glucuronide-estriol [extracellular space] <=> 16-Glucuronide-estriol [periplasm]

241. estriol diffusion extracellular to periplasm
   Estriol c [extracellular space] <=> Estriol c [periplasm]

242. estrone 3-glucosiduronic acid diffusion extracellular to periplasm
   estrone 3-glucosiduronic acid [extracellular space] <=> estrone 3-glucosiduronic acid [periplasm]

243. estrone diffusion extracellular to periplasm
   Estrone cytosol [extracellular space] <=> Estrone cytosol [periplasm]

244. Ezetimibe Glucuronide diffusion extracellular to periplasm
   Ezetimibe Glucuronide [extracellular space] <=> Ezetimibe Glucuronide [periplasm]

245. Ezetimibe diffusion extracellular to periplasm
   Ezetimibe [extracellular space] <=> Ezetimibe [periplasm]

246. Fe2+ diffusion extracellular to periplasm
   Fe2+ [extracellular space] <=> Fe2+ [periplasm]

247. iron (II) transport via ABC system, periplasmatic
   ATP [cytosol] + Fe2+ [periplasm] + H2O [cytosol] => ADP [cytosol] + Fe2+ [cytosol] + H+ [cytosol] + phosphate [cytosol]

248. Fe3+ diffusion extracellular to periplasm
   Fe3+ [extracellular space] <=> Fe3+ [periplasm]

249. iron (III) transport via ABC system, periplasmatic, EC 3.6.3.30
   ATP [cytosol] + Fe3+ [periplasm] + H2O [cytosol] => ADP [cytosol] + Fe3+ [cytosol] + H+ [cytosol] + phosphate [cytosol]

250. Formate diffusion extracellular to periplasm
   Formate [extracellular space] <=> Formate [periplasm]

251. formate transport via diffusion, periplasmatic
   Formate [periplasm] <=> Formate [cytosol]

252. D-Fructose diffusion extracellular to periplasm
   D-Fructose [extracellular space] <=> D-Fructose [periplasm]

253. D-fructose transport in via proton symport reversible, periplasmatic
   D-Fructose [periplasm] + H+ [periplasm] <=> D-Fructose [cytosol] + H+ [cytosol]

254. Fumarate diffusion extracellular to periplasm
   Fumarate [extracellular space] <=> Fumarate [periplasm]

255. fumarate irreversible transport via symport, periplasmatic
   Fumarate [periplasm] + H+ [periplasm] => Fumarate [cytosol] + H+ [cytosol]

256. fluvstatin-glucuronide diffusion extracellular to periplasm
   fluvstatin-glucuronide [extracellular space] <=> fluvstatin-glucuronide [periplasm]

257. des-isopropyl-dihydro-fluvastatin-tetranor-glucuronide diffusion extracellular to periplasm
   des-isopropyl-dihydro-fluvastatin-tetranor-glucuronide [extracellular space] <=> des-isopropyl-dihydro-fluvastatin-tetranor-glucuronide [periplasm]

258. des-isopropyl-dihydro-fluvastatin-tetranor diffusion extracellular to periplasm
   des-isopropyl-dihydro-fluvastatin-tetranor [extracellular space] <=> des-isopropyl-dihydro-fluvastatin-tetranor [periplasm]

259. fluvastatin diffusion extracellular to periplasm
   fluvastatin [extracellular space] <=> fluvastatin [periplasm]

260. galacturonate transport in via proton symport, periplasmatic
   D-Galacturonate [cytosol] + H+ [cytosol] <=> D-Galacturonate [periplasm] + H+ [periplasm]

261. D-Galacturonate diffusion extracellular to periplasm
   D-Galacturonate [extracellular space] <=> D-Galacturonate [periplasm]

262. D-Galactose diffusion extracellular to periplasm
   D-Galactose [extracellular space] <=> D-Galactose [periplasm]

263. D-galactose transport via ABC system, periplasmatic, EC 3.6.3.17
   ATP [cytosol] + D-Galactose [periplasm] + H2O [cytosol] => ADP [cytosol] + D-Galactose [cytosol] + H+ [cytosol] + phosphate [cytosol]

264. Galactose Transport (Uniport), periplasmatic
   D-Galactose [periplasm] <=> D-Galactose [cytosol]

265. D-Galactose Transport via Proton Symport, periplasmatic
   D-Galactose [periplasm] + 2 H+ [periplasm] => D-Galactose [cytosol] + 2 H+ [cytosol]

266. D-Glucosamine diffusion extracellular to periplasm
   D-Glucosamine [extracellular space] <=> D-Glucosamine [periplasm]

267. glucosamine transport (proton symport), periplasmatic
   D-Glucosamine [periplasm] + H+ [periplasm] <=> D-Glucosamine [cytosol] + H+ [cytosol]

268. gamma-butyrobetaine diffusion extracellular to periplasm
   gamma-butyrobetaine [extracellular space] <=> gamma-butyrobetaine [periplasm]

269. gbbtn[c] ABC transport, periplasmatic
   ATP [cytosol] + gamma-butyrobetaine [periplasm] + H2O [cytosol] => ADP [cytosol] + gamma-butyrobetaine [cytosol] + H+ [cytosol] + phosphate [cytosol]

270. Glycocholate diffusion extracellular to periplasm
   glycocholate [extracellular space] <=> glycocholate [periplasm]

271. glucuronide-conjugate of 3-methoxy-acetaminophen diffusion extracellular to periplasm
   glucuronide-conjugate of 3-methoxy-acetaminophen [extracellular space] <=> glucuronide-conjugate of 3-methoxy-acetaminophen [periplasm]

272. D-glucuronate diffusion extracellular to periplasm
   D-glucuronate [extracellular space] <=> D-glucuronate [periplasm]

273. glucuronate transport in via proton symport, periplasmatic
   D-glucuronate [periplasm] + H+ [periplasm] <=> D-glucuronate [cytosol] + H+ [cytosol]

274. D-glucose diffusion extracellular to periplasm
   D-glucose [extracellular space] <=> D-glucose [periplasm]

275. D-glucose transport via ABC system, periplasmatic, EC 3.6.3.17
   ATP [cytosol] + D-glucose [periplasm] + H2O [cytosol] => ADP [cytosol] + D-glucose [cytosol] + H+ [cytosol] + phosphate [cytosol]

276. Galantamine Glucuronide diffusion extracellular to periplasm
   Galantamine Glucuronide [extracellular space] <=> Galantamine Glucuronide [periplasm]

277. Galantamine diffusion extracellular to periplasm
   Galantamine [extracellular space] <=> Galantamine [periplasm]

278. glycine betaine diffusion extracellular to periplasm
   glycine betaine [extracellular space] <=> glycine betaine [periplasm]

279. Glycine betaine transport via ABC system, periplasmatic
   ATP [cytosol] + glycine betaine [periplasm] + H2O [cytosol] => ADP [cytosol] + glycine betaine [cytosol] + H+ [cytosol] + phosphate [cytosol]

280. glycogen, structure 2 (glycogenin-1,6-{7[1,4-Glc], 4[1,4-Glc]}) diffusion extracellular to periplasm
   glycogen, structure 2 (glycogenin-1,6-{7[1,4-Glc], 4[1,4-Glc]}) [extracellular space] <=> glycogen, structure 2 (glycogenin-1,6-{7[1,4-Glc], 4[1,4-Glc]}) [periplasm]

281. glycogen, structure 4 (glycogenin-1,6-{2[1,4-Glc], [1,4-Glc]}) diffusion extracellular to periplasm
   glycogen, structure 4 (glycogenin-1,6-{2[1,4-Glc], [1,4-Glc]}) [extracellular space] <=> glycogen, structure 4 (glycogenin-1,6-{2[1,4-Glc], [1,4-Glc]}) [periplasm]

282. glycogen, structure 5 (glycogenin-2[1,4-Glc]) diffusion extracellular to periplasm
   glycogen, structure 5 (glycogenin-2[1,4-Glc]) [extracellular space] <=> glycogen, structure 5 (glycogenin-2[1,4-Glc]) [periplasm]

283. Glycine diffusion extracellular to periplasm
   Glycine [extracellular space] <=> Glycine [periplasm]

284. Gemfibrozil 1-O-Beta-Glucuronide diffusion extracellular to periplasm
   Gemfibrozil 1-O-Beta-Glucuronide [extracellular space] <=> Gemfibrozil 1-O-Beta-Glucuronide [periplasm]

285. M3 Glucuronide diffusion extracellular to periplasm
   M3 Glucuronide [extracellular space] <=> M3 Glucuronide [periplasm]

286. Gemfibrozil M3 (Benzoic Acid Metabolite) diffusion extracellular to periplasm
   Gemfibrozil M3 (Benzoic Acid Metabolite) [extracellular space] <=> Gemfibrozil M3 (Benzoic Acid Metabolite) [periplasm]

287. M2 Glucuronide diffusion extracellular to periplasm
   M2 Glucuronide [extracellular space] <=> M2 Glucuronide [periplasm]

288. Gemfibrozil M2 (Benzyl Alcohol Metabolite) diffusion extracellular to periplasm
   Gemfibrozil M2 (Benzyl Alcohol Metabolite) [extracellular space] <=> Gemfibrozil M2 (Benzyl Alcohol Metabolite) [periplasm]

289. M1 Glucuronide diffusion extracellular to periplasm
   M1 Glucuronide [extracellular space] <=> M1 Glucuronide [periplasm]

290. Gemfibrozil M1 (4-Ring Hydroxylated Metabolite) diffusion extracellular to periplasm
   Gemfibrozil M1 (4-Ring Hydroxylated Metabolite) [extracellular space] <=> Gemfibrozil M1 (4-Ring Hydroxylated Metabolite) [periplasm]

291. Gemfibrozil diffusion extracellular to periplasm
   Gemfibrozil [extracellular space] <=> Gemfibrozil [periplasm]

292. Guanosine diffusion extracellular to periplasm
   Guanosine [extracellular space] <=> Guanosine [periplasm]

293. Guanosine Transport in via Proton Symport Reversible, periplasmatic
   Guanosine [periplasm] + H+ [periplasm] <=> Guanosine [cytosol] + H+ [cytosol]

294. glucuronide-thiomethyl-acetaminophen conjugate diffusion extracellular to periplasm
   glucuronide-thiomethyl-acetaminophen conjugate [extracellular space] <=> glucuronide-thiomethyl-acetaminophen conjugate [periplasm]

295. Oxidized glutathione diffusion extracellular to periplasm
   Oxidized glutathione [extracellular space] <=> Oxidized glutathione [periplasm]

296. oxidized glutathione irreversible uniport, periplasmatic
   Oxidized glutathione [periplasm] => Oxidized glutathione [cytosol]

297. Water diffusion extracellular to periplasm
   H2O [extracellular space] <=> H2O [periplasm]

298. H2O Transport via Diffusion, periplasmatic
   H2O [periplasm] <=> H2O [cytosol]

299. Hydrogen sulfide diffusion extracellular to periplasm
   Hydrogen sulfide [extracellular space] <=> Hydrogen sulfide [periplasm]

300. h2s transport (diffusion), periplasmatic
   Hydrogen sulfide [periplasm] <=> Hydrogen sulfide [cytosol]

301. hydrogen transport, periplasmatic
   Hydrogen [cytosol] <=> Hydrogen [periplasm]

302. Hydrogen diffusion extracellular to periplasm
   Hydrogen [extracellular space] <=> Hydrogen [periplasm]

303. lithocholate diffusion extracellular to periplasm
   lithocholate [extracellular space] <=> lithocholate [periplasm]

304. Lithocholate exporter, periplasmatic
   lithocholate [cytosol] + H+ [cytosol] <=> lithocholate [periplasm] + H+ [periplasm]

305. Mercury (Hg+2) ABC transporter, periplasmatic
   ATP [cytosol] + H2O [cytosol] + Hg2+ [cytosol] => ADP [cytosol] + H+ [cytosol] + Hg2+ [periplasm] + phosphate [cytosol]

306. Hg2+ diffusion extracellular to periplasm
   Hg2+ [extracellular space] <=> Hg2+ [periplasm]

307. Hesperetin 3,7-Diglucuronide diffusion extracellular to periplasm
   Hesperetin 3,7-Diglucuronide [extracellular space] <=> Hesperetin 3,7-Diglucuronide [periplasm]

308. Hesperetin 3-O-Glucuronide 7-Sulfate diffusion extracellular to periplasm
   Hesperetin 3-O-Glucuronide 7-Sulfate [extracellular space] <=> Hesperetin 3-O-Glucuronide 7-Sulfate [periplasm]

309. Hesperetin 3-O-Glucuronide (Aglycone Of Hesperidin) diffusion extracellular to periplasm
   Hesperetin 3-O-Glucuronide (Aglycone Of Hesperidin) [extracellular space] <=> Hesperetin 3-O-Glucuronide (Aglycone Of Hesperidin) [periplasm]

310. Hesperetin 3-O-Sulfate diffusion extracellular to periplasm
   Hesperetin 3-O-Sulfate [extracellular space] <=> Hesperetin 3-O-Sulfate [periplasm]

311. Hesperetin 7-O-Glucuronide 3-Sulfate diffusion extracellular to periplasm
   Hesperetin 7-O-Glucuronide 3-Sulfate [extracellular space] <=> Hesperetin 7-O-Glucuronide 3-Sulfate [periplasm]

312. Hesperetin 7-O-Glucuronide (Aglycone Of Hesperidin) diffusion extracellular to periplasm
   Hesperetin 7-O-Glucuronide (Aglycone Of Hesperidin) [extracellular space] <=> Hesperetin 7-O-Glucuronide (Aglycone Of Hesperidin) [periplasm]

313. Hesperetin 7-O-Sulfate diffusion extracellular to periplasm
   Hesperetin 7-O-Sulfate [extracellular space] <=> Hesperetin 7-O-Sulfate [periplasm]

314. Hesperetin diffusion extracellular to periplasm
   Hesperetin [extracellular space] <=> Hesperetin [periplasm]

315. proton diffusion extracellular to periplasm
   H+ [extracellular space] <=> H+ [periplasm]

316. ibuprofen acyl glucuronide diffusion extracellular to periplasm
   ibuprofen acyl glucuronide [extracellular space] <=> ibuprofen acyl glucuronide [periplasm]

317. ibuprofen-S diffusion extracellular to periplasm
   ibuprofen-S [extracellular space] <=> ibuprofen-S [periplasm]

318. Indomethacin Glucuronide diffusion extracellular to periplasm
   Indomethacin Glucuronide [extracellular space] <=> Indomethacin Glucuronide [periplasm]

319. Indomethacin diffusion extracellular to periplasm
   Indomethacin [extracellular space] <=> Indomethacin [periplasm]

320. Indole diffusion extracellular to periplasm
   Indole [extracellular space] <=> Indole [periplasm]

321. Indole transport via proton symport, reversible, periplasmatic
   H+ [periplasm] + Indole [periplasm] <=> H+ [cytosol] + Indole [cytosol]

322. Inosine diffusion extracellular to periplasm
   Inosine [extracellular space] <=> Inosine [periplasm]

323. Inosine Transport in via Proton Symport, Reversible, periplasmatic
   H+ [periplasm] + Inosine [periplasm] <=> H+ [cytosol] + Inosine [cytosol]

324. Indanyl Glucuronide M1 diffusion extracellular to periplasm
   Indanyl Glucuronide M1 [extracellular space] <=> Indanyl Glucuronide M1 [periplasm]

325. Indinavir diffusion extracellular to periplasm
   Indinavir [extracellular space] <=> Indinavir [periplasm]

326. Isobutyrate, 2-Methylpropanoate diffusion extracellular to periplasm
   Isobutyrate, 2-Methylpropanoate [extracellular space] <=> Isobutyrate, 2-Methylpropanoate [periplasm]

327. Isobutyrate transport via proton symport, periplasmatic
   H+ [periplasm] + Isobutyrate, 2-Methylpropanoate [periplasm] <=> H+ [cytosol] + Isobutyrate, 2-Methylpropanoate [cytosol]

328. Isocaproate diffusion extracellular to periplasm
   Isocaproate [extracellular space] <=> Isocaproate [periplasm]

329. Isocaproate transport via proton symport, periplasmatic
   H+ [periplasm] + Isocaproate [periplasm] <=> H+ [cytosol] + Isocaproate [cytosol]

330. Isosorbide 5-Mononitrate 2-Beta-D-Glucuronide diffusion extracellular to periplasm
   Isosorbide 5-Mononitrate 2-Beta-D-Glucuronide [extracellular space] <=> Isosorbide 5-Mononitrate 2-Beta-D-Glucuronide [periplasm]

331. Isosorbide 5-Mononitrate  diffusion extracellular to periplasm
   Isosorbide 5-Mononitrate [extracellular space] <=> Isosorbide 5-Mononitrate [periplasm]

332. Isovalerate, 3-Methylbutanoate diffusion extracellular to periplasm
   Isovalerate, 3-Methylbutanoate [extracellular space] <=> Isovalerate, 3-Methylbutanoate [periplasm]

333. Isovalerate transport via proton symport, periplasmatic
   H+ [periplasm] + Isovalerate, 3-Methylbutanoate [periplasm] <=> H+ [cytosol] + Isovalerate, 3-Methylbutanoate [cytosol]

334. Kestopentaose (4 fru, 1 glc inulin-type fructo-oligosaccharide) diffusion extracellular to periplasm
   Kestopentaose (4 fru, 1 glc inulin-type fructo-oligosaccharide) [extracellular space] <=> Kestopentaose (4 fru, 1 glc inulin-type fructo-oligosaccharide) [periplasm]

335. Kestotetraose (3 fru, 1 glc inulin-type fructo-oligosaccharide) diffusion extracellular to periplasm
   Kestotetraose (3 fru, 1 glc inulin-type fructo-oligosaccharide) [extracellular space] <=> Kestotetraose (3 fru, 1 glc inulin-type fructo-oligosaccharide) [periplasm]

336. Kestose (2 fru, 1 glc inulin-type fructo-oligosaccharide) diffusion extracellular to periplasm
   Kestose (2 fru, 1 glc inulin-type fructo-oligosaccharide) [extracellular space] <=> Kestose (2 fru, 1 glc inulin-type fructo-oligosaccharide) [periplasm]

337. Ketoprofen Glucuronide diffusion extracellular to periplasm
   Ketoprofen Glucuronide [extracellular space] <=> Ketoprofen Glucuronide [periplasm]

338. Ketoprofen (2-(3-Benzoylphenyl)Propionic Acid) diffusion extracellular to periplasm
   Ketoprofen (2-(3-Benzoylphenyl)Propionic Acid) [extracellular space] <=> Ketoprofen (2-(3-Benzoylphenyl)Propionic Acid) [periplasm]

339. Lactulose diffusion extracellular to periplasm
   Lactulose [extracellular space] <=> Lactulose [periplasm]

340. Lactulose transport via proton symport, periplasmatic
   H+ [periplasm] + Lactulose [periplasm] <=> H+ [cytosol] + Lactulose [cytosol]

341. D-lactate diffusion extracellular to periplasm
   D-lactate [extracellular space] <=> D-lactate [periplasm]

342. D-Lactate Transport via Proton Symport, periplasmatic
   H+ [periplasm] + D-lactate [periplasm] <=> H+ [cytosol] + D-lactate [cytosol]

343. L-lactate diffusion extracellular to periplasm
   L-lactate [extracellular space] <=> L-lactate [periplasm]

344. L-Lactate Reversible Transport via Proton Symport, periplasmatic
   H+ [periplasm] + L-lactate [periplasm] <=> H+ [cytosol] + L-lactate [cytosol]

345. Lactose diffusion extracellular to periplasm
   Lactose [extracellular space] <=> Lactose [periplasm]

346. lactose transport via ABC system (import), periplasmatic
   ATP [cytosol] + H2O [cytosol] + Lactose [periplasm] => ADP [cytosol] + H+ [cytosol] + Lactose [cytosol] + phosphate [cytosol]

347. L-leucine diffusion extracellular to periplasm
   L-leucine [extracellular space] <=> L-leucine [periplasm]

348. L-leucine reversible transport via proton symport, periplasmatic
   H+ [periplasm] + L-leucine [periplasm] <=> H+ [cytosol] + L-leucine [cytosol]

349. Losartan-E3174/ losartan-M6 diffusion extracellular to periplasm
   Losartan-E3174/ losartan-M6 [extracellular space] <=> Losartan-E3174/ losartan-M6 [periplasm]

350. Losartan-N1-glucuronide diffusion extracellular to periplasm
   Losartan-N1-glucuronide [extracellular space] <=> Losartan-N1-glucuronide [periplasm]

351. Losartan-M4 (glucuronide derivative) diffusion extracellular to periplasm
   Losartan-M4 (glucuronide derivative) [extracellular space] <=> Losartan-M4 (glucuronide derivative) [periplasm]

352. Losartan-N2-glucuronide / Losartan-M7 diffusion extracellular to periplasm
   Losartan-N2-glucuronide / Losartan-M7 [extracellular space] <=> Losartan-N2-glucuronide / Losartan-M7 [periplasm]

353. Losartan diffusion extracellular to periplasm
   Losartan [extracellular space] <=> Losartan [periplasm]

354. L-lysine diffusion extracellular to periplasm
   L-lysine [extracellular space] <=> L-lysine [periplasm]

355. L-lysine transport out via proton antiport reversible, periplasmatic
   H+ [periplasm] + L-lysine [cytosol] <=> H+ [cytosol] + L-lysine [periplasm]

356. Glycodeoxycholic Acid diffusion extracellular to periplasm
   Glycodeoxycholic Acid [extracellular space] <=> Glycodeoxycholic Acid [periplasm]

357. maltotriose diffusion extracellular to periplasm
   maltotriose [extracellular space] <=> maltotriose [periplasm]

358. Maltotriose transport via ABC system, periplasmatic, EC 3.6.3
   ATP [cytosol] + H2O [cytosol] + maltotriose [periplasm] => ADP [cytosol] + H+ [cytosol] + maltotriose [cytosol] + phosphate [cytosol]

359. Maltose diffusion extracellular to periplasm
   Maltose [extracellular space] <=> Maltose [periplasm]

360. maltose transport via ABC system, periplasmatic, EC 3.6.3.19
   ATP [cytosol] + H2O [cytosol] + Maltose [periplasm] => ADP [cytosol] + H+ [cytosol] + Maltose [cytosol] + phosphate [cytosol]

361. mannotriose (beta-1,4) diffusion extracellular to periplasm
   mannotriose (beta-1,4) [extracellular space] <=> mannotriose (beta-1,4) [periplasm]

362. mannotriose transport via ABC transporter, periplasmatic
   ATP [cytosol] + H2O [cytosol] + mannotriose (beta-1,4) [periplasm] => ADP [cytosol] + H+ [cytosol] + mannotriose (beta-1,4) [cytosol] + phosphate [cytosol]

363. D-Mannose diffusion extracellular to periplasm
   D-Mannose [extracellular space] <=> D-Mannose [periplasm]

364. mannose transport via ABC transporter, periplasmatic
   ATP [cytosol] + H2O [cytosol] + D-Mannose [periplasm] => ADP [cytosol] + H+ [cytosol] + D-Mannose [cytosol] + phosphate [cytosol]

365. Midazolam-Glucuronide diffusion extracellular to periplasm
   Midazolam-Glucuronide [extracellular space] <=> Midazolam-Glucuronide [periplasm]

366. Midazolam Glucuronide diffusion extracellular to periplasm
   Midazolam Glucuronide [extracellular space] <=> Midazolam Glucuronide [periplasm]

367. Midazolam diffusion extracellular to periplasm
   Midazolam [extracellular space] <=> Midazolam [periplasm]

368. Melibiose diffusion extracellular to periplasm
   Melibiose [extracellular space] <=> Melibiose [periplasm]

369. melibiose transport via ABC system (import), periplasmatic
   ATP [cytosol] + H2O [cytosol] + Melibiose [periplasm] => ADP [cytosol] + H+ [cytosol] + Melibiose [cytosol] + phosphate [cytosol]

370. L-methionine-R-sulfoxide diffusion extracellular to periplasm
   L-methionine-R-sulfoxide [extracellular space] <=> L-methionine-R-sulfoxide [periplasm]

371. L-methionine R-oxide transport via ABC system, periplasmatic
   ATP [cytosol] + H2O [cytosol] + L-methionine-R-sulfoxide [periplasm] => ADP [cytosol] + H+ [cytosol] + L-methionine-R-sulfoxide [cytosol] + phosphate [cytosol]

372. L-Methionine Sulfoxide diffusion extracellular to periplasm
   L-Methionine Sulfoxide [extracellular space] <=> L-Methionine Sulfoxide [periplasm]

373. L-methionine S-oxide transport via ABC system, periplasmatic
   ATP [cytosol] + H2O [cytosol] + L-Methionine Sulfoxide [periplasm] => ADP [cytosol] + H+ [cytosol] + L-Methionine Sulfoxide [cytosol] + phosphate [cytosol]

374. D-Methionine diffusion extracellular to periplasm
   D-Methionine [extracellular space] <=> D-Methionine [periplasm]

375. D-methionine transport via ABC system, periplasmatic
   ATP [cytosol] + H2O [cytosol] + D-Methionine [periplasm] => ADP [cytosol] + H+ [cytosol] + D-Methionine [cytosol] + phosphate [cytosol]

376. L-methionine diffusion extracellular to periplasm
   L-methionine [extracellular space] <=> L-methionine [periplasm]

377. L-methionine reversible transport via proton symport, periplasmatic
   H+ [periplasm] + L-methionine [periplasm] <=> H+ [cytosol] + L-methionine [cytosol]

378. magnesium diffusion extracellular to periplasm
   magnesium [extracellular space] <=> magnesium [periplasm]

379. magnesium transport via ABC system, periplasmatic
   ATP [cytosol] + H2O [cytosol] + magnesium [periplasm] => ADP [cytosol] + H+ [cytosol] + magnesium [cytosol] + phosphate [cytosol]

380. magnesium transport in/out via permease (no H+), periplasmatic
   magnesium [cytosol] <=> magnesium [periplasm]

381. Misonidazole Glucuronide diffusion extracellular to periplasm
   Misonidazole Glucuronide [extracellular space] <=> Misonidazole Glucuronide [periplasm]

382. Misonidazole diffusion extracellular to periplasm
   Misonidazole [extracellular space] <=> Misonidazole [periplasm]

383. Menaquinone Secretion/ Uptake (Menaquinone 8), periplasmatic
   Menaquinone 8 [cytosol] <=> Menaquinone 8 [periplasm]

384. Menaquinone 8 diffusion extracellular to periplasm
   Menaquinone 8 [extracellular space] <=> Menaquinone 8 [periplasm]

385. Mn2+ diffusion extracellular to periplasm
   Mn2+ [extracellular space] <=> Mn2+ [periplasm]

386. manganese transport in via proton symport, periplasmatic
   H+ [periplasm] + Mn2+ [periplasm] => H+ [cytosol] + Mn2+ [cytosol]

387. Menaquinone 7 secretion, periplasmatic
   Menaquinone 7 [cytosol] => Menaquinone 7 [periplasm]

388. Menaquinone 7 diffusion extracellular to periplasm
   Menaquinone 7 [extracellular space] <=> Menaquinone 7 [periplasm]

389. Morphine 3-Glucuronide diffusion extracellular to periplasm
   Morphine 3-Glucuronide [extracellular space] <=> Morphine 3-Glucuronide [periplasm]

Subsystem: Transport, periplasmatic